AGORA2 Pseudomonas mendocina NBRC 14162: Fatty acid oxidation
Organism: Pseudomonas mendocina NBRC 14162
9 reactions and 14 genes.
Reactions are grouped by the subsystem they have in other AGORA2 strains.

reaction | equation | compartment | EC | gene rule | PMID
ACACT2r: acetyl-CoA C-acyltransferase (butanoyl-CoA) (r) | Acetyl-CoA + Butanoyl-CoA <=> 3-Oxohexanoyl-CoA + CoA | cytoplasm | 2.3.1.16 | PME1_RS11925 or PME1_RS15895 or PME1_RS06910 or PME1_RS11445 or PME1_RS09080 or PME1_RS20955 or PME1_RS20160 or PME1_RS05205 or PME1_RS15895 or PME1_RS11925 or PME1_RS09080 or PME1_RS11445 or PME1_RS20955 or PME1_RS20160 or PME1_RS05205 or PME1_RS06910 | -
ACACT3r: acetyl-CoA C-acyltransferase (hexanoyl-CoA) (r) | Acetyl-CoA + Hexanoyl-CoA (n-C6:0CoA) <=> 3-Oxooctanoyl-CoA + CoA | cytoplasm | 2.3.1.16 | PME1_RS11925 or PME1_RS15895 or PME1_RS06910 or PME1_RS20955 or PME1_RS11445 or PME1_RS09080 or PME1_RS05205 or PME1_RS20160 | -
ACACT4r: acetyl-CoA C-acyltransferase (octanoyl-CoA) (r) | Acetyl-CoA + Octanoyl-CoA (n-C8:0CoA) <=> 3-Oxodecanoyl-CoA + CoA | cytoplasm | 2.3.1.16 | PME1_RS15895 or PME1_RS11925 or PME1_RS05205 or PME1_RS20160 or PME1_RS20955 or PME1_RS11445 or PME1_RS09080 or PME1_RS06910 | -
ACACT5r: acetyl-CoA C-acyltransferase (decanoyl-CoA) (r) | Acetyl-CoA + Decanoyl-CoA (n-C10:0CoA) <=> 3-Oxododecanoyl-CoA + CoA | cytoplasm | 2.3.1.16 | PME1_RS11925 or PME1_RS15895 or PME1_RS06910 or PME1_RS05205 or PME1_RS20160 or PME1_RS20955 or PME1_RS09080 or PME1_RS11445 | -
ACACT6r: acetyl-CoA C-acyltransferase (dodecanoyl-CoA) (r) | Acetyl-CoA + Dodecanoyl-CoA (n-C12:0CoA) <=> 3-Oxotetradecanoyl-CoA + CoA | cytoplasm | 2.3.1.16 | PME1_RS06910 or PME1_RS05205 or PME1_RS20160 or PME1_RS20955 or PME1_RS09080 or PME1_RS11445 or PME1_RS11925 or PME1_RS15895 | -
ACACT7r: acetyl-CoA C-acyltransferase (tetradecanoyl-CoA) (r) | Acetyl-CoA + Tetradecanoyl-CoA (n-C14:0CoA) <=> 3-oxopalmitoyl-CoA(4-) + CoA | cytoplasm | 2.3.1.16 | PME1_RS15895 or PME1_RS11925 or PME1_RS20955 or PME1_RS09080 or PME1_RS11445 or PME1_RS05205 or PME1_RS20160 or PME1_RS06910 | -
ACCOAC: Acetyl Coenzyme A Carboxylase | Acetyl-CoA + ATP + Bicarbonate => ADP + H+ + Malonyl-CoA + phosphate | cytoplasm | 6.4.1.2 | PME1_RS12965 | -
MCOATA: Malonyl Coenzyme A-Acp Transacylase | acyl carrier protein + Malonyl-CoA <=> CoA + Malonyl-[acyl-carrier protein] | cytoplasm | 2.3.1.85 | PME1_RS02150 or PME1_RS09310 | -
ACOATA: Acetyl Coenzyme A Acp Transacylase | acyl carrier protein + Acetyl-CoA <=> Acetyl-ACP + CoA | cytoplasm | 2.3.1.38 | (PME1_RS09325 or PME1_RS03235) and PME1_RS08970 | -

Genes: PME1_RS11925, PME1_RS15895, PME1_RS06910, PME1_RS11445, PME1_RS09080, PME1_RS20955, PME1_RS20160, PME1_RS05205, PME1_RS12965, PME1_RS09325, PME1_RS03235, PME1_RS08970, PME1_RS02150, PME1_RS09310